AGORA2 Yersinia enterocolitica IP 10393: Pyrimidine catabolism
Organism: Yersinia enterocolitica IP 10393
18 reactions and 22 genes.

reaction | equation | compartment | EC | gene rule | PMID
2DOHMC5DPT: ATP:2-deoxy-5-hydroxymethylcytidine-5-diphosphate phosphotransferase | 2-Deoxy-5-hydroxymethylcytidine-5-diphosphate + ATP ⇌ 2-Deoxy-5-hydroxymethylcytidine-5-triphosphate + ADP | cytosol | - | WP_005159537.1 | -
CSND: Cytosine Deaminase | cytosine + Water + proton → Ammonium + uracil | cytosol | 3.5.4.1 | (WP_005159728.1 or D322_RS12730) or WP_005162354.1 | -
PYNP2r: Pyrimidine-Nucleoside Phosphorylase (Uracil) | hydrogenphosphate + Uridine ⇌ alpha-D-Ribose 1-phosphate + uracil | cytosol | 2.4.2.2, 2.4.2.3 | D322_RS14465 or WP_005163896.1 | -
DCTPAH: dCTP aminohydrolase (dUMP-forming) | dCTP + 2 Water → dUMP + Ammonium + Diphosphate | cytosol | - | WP_005162332.1 or D322_RS07930 | -
NTD1: 5-Nucleotidase (dUMP) | dUMP + Water → Deoxyuridine + hydrogenphosphate | cytosol | 3.1.3.5, 3.1.3.89 | (D322_RS07220 or D322_RS06630) or D322_RS03700 | -
DHPM1: Dihydropyrimidinase (5, 6-Dihydrouracil) | 5,6-dihydrouracil + Water → N-carbamoyl-beta-alaninate + proton | cytosol | 3.5.2.2 | D322_RS12040 or D322_RS10660 | -
DUTPDP: DUTP Diphosphatase | dUTP + Water → dUMP + proton + Diphosphate | cytosol | 3.6.1.-, 3.6.1.23, 3.6.1.9 | (WP_005164750.1 or D322_RS01735) or (D322_RS04680 or WP_005162886.1 or WP_005160817.1) | -
MCSNAH1r: 5-Methylcytosine aminohydrolase | 5-Methylcytosine + Water + proton → Ammonium + Thymine | cytosol | 3.5.4.1 | (D322_RS12730 or WP_005159728.1) or WP_005162354.1 | -
TMDPP: Thymidine Phosphorylase | hydrogenphosphate + Thymidine ⇌ 2-Deoxy-D-ribose 1-phosphate + Thymine | cytosol | 2.4.2.2, 2.4.2.4 | WP_005159073.1 or D322_RS02970 | -
r0330: 5, 6-Dihydrothymine:NAD+ Oxidoreductase | proton + Nicotinamide adenine dinucleotide - reduced + Thymine → 5,6-dihydrothymine + Nicotinamide adenine dinucleotide | cytosol | 1.3.1.1 | WP_005158166.1 | -
DHPM2: Dihydropyrimidinase (Dihydrothymine) | 5,6-dihydrothymine + Water → 3-Ureidoisobutyrate + proton | cytosol | 3.5.2.2 | D322_RS12040 or D322_RS10660 | -
NTD2: 5-Nucleotidase (UMP) | Water + UMP → hydrogenphosphate + Uridine | cytosol | 3.1.3.5 | D322_RS07220 or D322_RS06630 | -
NTD3: 5-Nucleotidase (dCMP) | dCMP + Water → Deoxycytidine + hydrogenphosphate | cytosol | 3.1.3.5, 3.1.3.89 | D322_RS07220 or D322_RS06630 | -
DCYTD: Deoxycytidine Deaminase | Deoxycytidine + Water + proton → Deoxyuridine + Ammonium | cytosol | 3.5.4.5 | (D322_RS07930 or WP_005162332.1) or D322_RS06720 | -
NTD4: 5-Nucleotidase (CMP) | CMP + Water → Cytidine + hydrogenphosphate | cytosol | 3.1.3.5, 3.1.3.91 | D322_RS07220 or D322_RS06630 | -
CYTD: Cytidine Deaminase | Cytidine + Water + proton → Ammonium + Uridine | cytosol | 3.5.4.5 | (WP_005162332.1 or D322_RS07930) or D322_RS06720 | -
NTD5: 5-Nucleotidase (dTMP) | dTMP + Water → hydrogenphosphate + Thymidine | cytosol | 3.1.3.35, 3.1.3.5, 3.1.3.89 | D322_RS07220 or D322_RS06630 | -
r0236: 5, 6-Dihydrouracil:NAD+ Oxidoreductase | 5,6-dihydrouracil + Nicotinamide adenine dinucleotide → proton + Nicotinamide adenine dinucleotide - reduced + uracil | cytosol | 1.3.1.1 | WP_005158166.1 | -